One subsystem of AGORA2 Bacillus toyonensis HuB4 10, a genome-scale metabolic model of Bacillus toyonensis HuB4 10, version 2.01: 10 reactions and 13 genes.

reaction | equation | compartment | EC | gene rule | PMID
glutamate-1-semialdehyde aminotransferase | L-Glutamate 1-semialdehyde ⇌ 5-Amino-4-oxopentanoate | cytosol | 5.4.3.8 | Bacillus_toyonensis_HuB4_10__.RAST.CDS.4995 or Bacillus_toyonensis_HuB4_10__.RAST.CDS.3749 | -
Porphobilinogen Synthase | 2 5-Amino-4-oxopentanoate → 2 H2O + H+ + Porphobilinogen | cytosol | 4.2.1.24 | Bacillus_toyonensis_HuB4_10__.RAST.CDS.3750 | -
Hydroxymethylbilane Synthase | H2O + 4 Porphobilinogen → Hydroxymethylbilane + 4 Ammonium | cytosol | 2.5.1.61, 4.3.1.8 | Bacillus_toyonensis_HuB4_10__.RAST.CDS.3752 | -
Uroporphyrinogen-Iii Synthase | Hydroxymethylbilane → H2O + Uroporphyrinogen III | cytosol | 4.2.1.75 | Bacillus_toyonensis_HuB4_10__.RAST.CDS.3751 or Bacillus_toyonensis_HuB4_10__.RAST.CDS.1358 | -
Uroporphyrinogen Decarboxylase (Uroporphyrinogen Iii) | 4 H+ + Uroporphyrinogen III → 4 CO2 + Coproporphyrinogen III | cytosol | 4.1.1.37 | Bacillus_toyonensis_HuB4_10__.RAST.CDS.333 | -
Coproporphyrinogen Oxidase (O2 Required) | Coproporphyrinogen III + 2 H+ + O2 → 2 CO2 + 2 H2O + Protoporphyrinogen IX | cytosol | 1.3.3.3 | Bacillus_toyonensis_HuB4_10__.RAST.CDS.3599 | -
protoporphyrin hydrolase | 3 O2 + 2 Protoporphyrinogen IX → 6 H2O + 2 Protoporphyrin | cytosol | 1.3.3.4 | Bacillus_toyonensis_HuB4_10__.RAST.CDS.1667 or Bacillus_toyonensis_HuB4_10__.RAST.CDS.335 | -
Ferrochelatase, Cytosol | Fe2+ + Protoporphyrin → 2 H+ + Protoheme | cytosol | - | Bacillus_toyonensis_HuB4_10__.RAST.CDS.334 or Bacillus_toyonensis_HuB4_10__.RAST.CDS.401 | -
Heme O synthase | Farnesyl diphosphate + H2O + Protoheme → Heme O + Diphosphate | cytosol | 2.5.1.- | Bacillus_toyonensis_HuB4_10__.RAST.CDS.3212 | -
uroporphyrinogen decarboxylase (uroporphyrinogen I) | UroporphyrinogenI + 4 H+ → 4 CO2 + Coproporphyrinogen I | cytosol | 4.1.1.37 | Bacillus_toyonensis_HuB4_10__.RAST.CDS.333 | -

Genes: Bacillus_toyonensis_HuB4_10__.RAST.CDS.3599, Bacillus_toyonensis_HuB4_10__.RAST.CDS.334, Bacillus_toyonensis_HuB4_10__.RAST.CDS.401, Bacillus_toyonensis_HuB4_10__.RAST.CDS.4995, Bacillus_toyonensis_HuB4_10__.RAST.CDS.3749, Bacillus_toyonensis_HuB4_10__.RAST.CDS.3212, Bacillus_toyonensis_HuB4_10__.RAST.CDS.3752, Bacillus_toyonensis_HuB4_10__.RAST.CDS.3750, Bacillus_toyonensis_HuB4_10__.RAST.CDS.1667, Bacillus_toyonensis_HuB4_10__.RAST.CDS.335, Bacillus_toyonensis_HuB4_10__.RAST.CDS.3751, Bacillus_toyonensis_HuB4_10__.RAST.CDS.1358, Bacillus_toyonensis_HuB4_10__.RAST.CDS.333

Subsystem: Heme synthesis